Pathway: Biosynthesis of siderophore group nonribosomal peptides - Rhodococcus sp. JVH1
KEGG pathway rhoj01053
Organism: Rhodococcus sp. JVH1 (Prokaryotes > Bacteria > Actinomycetota > Rhodococcus)
Genes are placed on KEGG's reference pathway by orthology. The organism may not use every step.
Only part of this genome's gene assignments is listed here.
Class: Metabolism > Metabolism of terpenoids and polyketides

[Reactions]
* 2,3-Dihydroxybenzoate => Enterochelin. 6 ATP + 3 2,3-Dihydroxybenzoate + 3 L-Serine <=> Enterochelin + 6 AMP + 6 Diphosphate (R07644, EC 6.3.2.14). Catalysed by enterobactin synthetase component D / holo-[acyl-carrier protein] synthase: npt (JVH1_03120); 2,3-dihydroxybenzoate---[aryl-carrier protein] ligase: JVH1_12305.

[Other genes on the map]
* JVH1_25690: glyine---[glycyl-carrier protein] ligase [K04780; EC 6.2.1.66]
